Alanine, aspartate and glutamate metabolism in Amphibacillus xylanus NBRC 15112
Subsystem of KBase model GCF_000307165.1, a genome-scale metabolic model of Amphibacillus xylanus NBRC 15112. It holds 8 reactions and 6 genes.
The model file names no subsystems; reactions are grouped by the subsystem or pathway that their identifiers have in BiGG, VMH, KEGG or MetaCyc, so a group may be only a fragment of its pathway.

- H2O + NAD + L-Alanine <=> NADH + NH3 + Pyruvate + H+ in the cytosol. L-Alanine:NAD+ oxidoreductase (deaminating) (EC 1.4.1.1), encoded by AXY_RS11145. KEGG R00396.
- L-Glutamine + D-fructose-6-phosphate <=> L-Glutamate + D-Glucosamine phosphate in the cytosol. L-glutamine:D-fructose-6-phosphate isomerase (deaminating) (EC 2.6.1.16), encoded by AXY_RS02380. KEGG R00768.
- H2O + NAD + L-Glutamate <=> NADH + NH3 + 2-Oxoglutarate + H+ in the cytosol. L-Glutamate:NAD+ oxidoreductase (deaminating) (EC 1.4.1.2, 1.4.1.3, 1.4.1.4), encoded by AXY_RS07055. KEGG R00243.
- 2-Oxoglutarate + GABA <=> L-Glutamate + 4-Oxobutanoate in the cytosol. 4-Aminobutanoate:2-oxoglutarate aminotransferase (EC 2.6.1.19), encoded by AXY_RS12265. KEGG R01648.
- ATP + NH3 + L-Glutamate => ADP + Phosphate + L-Glutamine + H+ in the cytosol. L-Glutamate:ammonia ligase (ADP-forming) (EC 6.3.1.2), encoded by AXY_RS02385. KEGG R00253.
- H2O + ATP + L-Aspartate + L-Glutamine => PPi + AMP + L-Glutamate + 2 H+ + L-Asparagine in the cytosol. L-aspartate:L-glutamine amido-ligase (AMP-forming) (EC 6.3.5.4), no gene assigned. KEGG R00578.
- H2O + NADP + L-Glutamate <=> NADPH + NH3 + 2-Oxoglutarate + H+ in the cytosol. L-Glutamate:NADP+ oxidoreductase (deaminating) (EC 1.4.1.3, 1.4.1.4), encoded by AXY_RS07055. KEGG R00248.
- 2-Oxoglutarate + L-Aspartate <=> L-Glutamate + Oxaloacetate in the cytosol. L-Aspartate:2-oxoglutarate aminotransferase (EC 2.6.1.1), encoded by AXY_RS06515. KEGG R00355.

Genes: AXY_RS02380, AXY_RS07055, AXY_RS12265, AXY_RS02385, AXY_RS11145, AXY_RS06515